SRR9274852.asm1 (Gibbons-Lab/2021_microbiome_course_data), a genome-scale metabolic model of an organism or community that the file does not name: subsystems with one or two reactions
The model file names no subsystems; reactions are grouped by the subsystem or pathway that their identifiers have in BiGG, VMH, KEGG or MetaCyc, so a group may be only a fragment of its pathway.

1 2 Propanediol Catabolism
1. R Propane 1 2 diol dehydratase (12PPDRDH)
   (R)-Propane-1,2-diol -> H2O + Propanal  (cytosol)

Pantothenate and CoA biosynthesis
1. 2-dehydropantoate formaldehyde-lyase (3-methyl-2-oxobutanoate-forming) (2DHPFALDL), EC 2.1.2.11, 4.1.2.12
   2-Dehydropantoate <-> 3-Methyl-2-oxobutanoate + Formaldehyde  (cytosol)

Ubiquinone and other terpenoid-quinone biosynthesis
1. 2 succinyl 6 hydroxy 2 4 cyclohexadiene 1 carboxylate synthase (2S6HCCi), EC 2.2.1.9, 2.5.1.64, 4.1.1.71, 4.1.3.-, 4.2.99.20
   2-Oxoglutarate + H+ + Isochorismate <-> 2-Succinyl-6-hydroxy-2,4-cyclohexadiene-1-carboxylate + CO2 + Pyruvate  (cytosol)
2. R05611 (OPP)
   All-trans-Heptaprenyl diphosphate + Isopentenyl diphosphate -> All-trans-Octaprenyl diphosphate + Diphosphate  (cytosol)

Benzoate degradation
1. 3-oxoadipyl-CoA thiolase (3OXCOAT), EC 2.3.1.16, 2.3.1.174
   CoA + 3-Oxoadipyl-CoA -> Acetyl-CoA + Succinyl-CoA  (cytosol)

Urea cycle and metabolism of amino groups
1. 4-Aminobutyraldehyde:NAD+ oxidoreductase (4ABUTD), EC 1.2.1.3
   4-Aminobutanal + H2O + NADP+ <-> 4-Aminobutanoate + 2 H+ + NADPH  (cytosol)
   Genes: k141_18_32

Aromatic Acid Breakdown
1. Aldehyde dehydrogenase  4 hydroxyphenylacetaldehyde  NAD (4HALDD), EC 1.2.1.53
   4-Hydroxyphenylacetaldehyde + H2O + NAD+ <-> 4-Hydroxyphenylacetate + 2 H+ + NADH  (cytosol)
   Genes: k141_18_32

Aminosugars metabolism
1. Phosphoacetylglucosamine mutase (ACGAMPM), EC 5.4.2.3
   N-Acetyl-D-glucosamine 6-phosphate <-> N-Acetyl-D-glucosamine 1-phosphate  (cytosol)
   Genes: k141_29_15

Glycolysis/Gluconeogensis/Butanoate metabolism
1. Acetolactate synthase (step 1) (ACLSa)
   H+ + Pyruvate + Thiamine diphosphate -> 2-(alpha-Hydroxyethyl)thiamine diphosphate + CO2  (cytosol)

Riboflavin metabolism
1. Acid phosphatase (FMN) (ACP1_FMN), EC 3.1.3.102, 3.1.3.2
   FMN C17H19N4O9P + H2O -> Phosphate + Riboflavin C17H20N4O6  (cytosol)
   Genes: k141_45_20
2. Diaminohydroxyphosphoribosylaminopyrimidine deaminase (DHPPDA)
   2 5 Diamino 6 hydroxy 4 5 phosphoribosylamino pyrimidine + H2O + H+ -> 5-Amino-6-(5'-phosphoribosylamino)uracil + Ammonium  (cytosol)
   Genes: k141_30_10

Selenoamino acid metabolism
1. O3-Acetyl-L-serine acetate-lyase (adding hydrogen sulfide), cytosol (ACSERL), EC 2.5.1.47
   O-Acetyl-L-serine + Selenide -> Acetate + Selenocysteine  (cytosol)
   Genes: k141_18_66
2. Selenocysteine lyase (nadph) (SELCYSLY3)
   NADPH + Selenocysteine -> L-Alanine + NADP+ + Selenide  (cytosol)
   Genes: k141_34_66

Alternate Carbon, Butanediol Metabolism
1. Acetoin dehydrogenase (ACTD2)
   R Acetoin + CoA + NAD+ -> Acetaldehyde + Acetyl-CoA + H+ + NADH  (cytosol)
   Genes: k141_35_12

Pyruvate Met
1. Acylphosphatase (2) (ACYP_2), EC 3.6.1.7
   Acetyl phosphate + H2O -> Acetate + H+ + Phosphate  (cytosol)
   Genes: k141_26_150

Lysine biosynthesis
1. E N-acetyl-L,L-diaminopimelate aminotransferase (ADAPAT), EC 2.6.1.-
   L-Glutamate + N-Acetyl-L-2-amino-6-oxopimelate <-> 2-Oxoglutarate + N6-Acetyl-LL-2,6-diaminoheptanedioate  (cytosol)
   Genes: k141_24_32
2. N-acetyl-L,L-diaminopimelate deacetylase (DAPDA), EC 3.5.1.47
   H2O + N6-Acetyl-LL-2,6-diaminoheptanedioate <-> LL-2,6-Diaminoheptanedioate + Acetate  (cytosol)
   Genes: k141_25_10

aminophosphonate metabolism
1. 2 aminoethylphosphonate pyruvate transaminase (AEPPYRTA), EC 2.6.1.37
   2-Aminoethylphosphonate + Pyruvate -> Phosphonoacetaldehyde + L-Alanine + H+  (cytosol)

Coenzymes and prosthetic groups
1. 4 amino 5 hydroxymethyl 2 methylpyrimidine synthetase (AHMMPS_1)
   5-amino-1-(5-phospho-D-ribosyl)imidazole + H2O -> 4-Amino-5-hydroxymethyl-2-methylpyrimidine + Glycolaldehyde + 0.5 O2 + Phosphate  (cytosol)
   Genes: k141_46_14

Amino acid metabolism: Cysteine and Methionine metabolism
1. O-aceytlhomoserine thiol lyase (AHSERL2_1)
   O Acetyl L homoserine + Hydrogen sulfide -> Acetate + L-Homocysteine + H+  (cytosol)
   Genes: k141_25_32

IMP Biosynthesis
1. Phosphoribosylaminoimidazole carboxylase (AIRCr), EC 4.1.1.21
   5-amino-1-(5-phospho-D-ribosyl)imidazole + CO2 <-> 5-amino-1-(5-phospho-D-ribosyl)imidazole-4-carboxylate + H+  (cytosol)
   Genes: k141_18_37 or k141_18_38 or (k141_18_37 and k141_18_38)

Stickland Reaction
1. Branched-chain-amino-acid transaminase (ILETA2)
   (S)-3-Methyl-2-oxopentanoate + L-Glutamate <-> 2-Oxoglutarate + L-Isoleucine  (cytosol)
   Genes: k141_34_83
2. D-alanine transaminase (ALATA_D), EC 2.6.1.21
   2-Oxoglutarate + D-Alanine <-> D-Glutamate + Pyruvate  (cytosol)
   Genes: k141_26_10

Glycerolipid metabolism
1. Alcohol dehydrogenase  glycerol  NADP (ALCD19y), EC 1.1.1.2, 1.1.1.21, 1.1.1.372, 1.1.1.72
   D-Glyceraldehyde + H+ + NADPH <-> Glycerol + NADP+  (cytosol)
   Genes: k141_17_24 or k141_18_20 or k141_26_152 or k141_37_6 or k141_42_24 or k141_45_26
2. D-Glyceraldehyde dehydrogenase (GLYALDDr), EC 1.2.1.3
   D-Glyceraldehyde + H2O + NAD+ -> (R)-Glycerate + 2 H+ + NADH  (cytosol)
   Genes: k141_18_32

Tryptophan metabolism
1. Aldehyde dehydrogenase (indole-3-acetaldehyde, NAD) (ALDD20x), EC 1.2.1.3
   H2O + Indole 3 acetaldehyde + NAD+ -> 2 H+ + Indole 3 acetate + NADH  (cytosol)
   Genes: k141_18_32
2. Tryptophan transaminase (TRPTA), EC 2.6.1.27
   2-Oxoglutarate + L-Tryptophan <-> L-Glutamate + Indolepyruvate  (cytosol)
   Genes: k141_18_51 or k141_23_16 or k141_37_28 or k141_41_186

Lysine degradation
1. ALDH_1
   H2O + (S)-Methylmalonate semialdehyde + NAD+ <-> 2 H+ + Methylmalonate + NADH  (cytosol)
2. OGDE1
   2 Oxoadipate + Lipoamide + H+ -> S-Glutaryldihydrolipoamide + CO2  (cytosol)

Other Amino Acid Metabolism
1. Amidase (AMID4), EC 3.5.1.4
   Acetamide + H2O -> Acetate + Ammonium  (cytosol)
   Genes: k141_14_47 or k141_16_18
2. Choline dehydrogenase (CHOLD), EC 1.1.1.1
   Choline + NAD+ -> Betaine aldehyde + H+ + NADH  (cytosol)
   Genes: k141_17_24 or k141_45_26

Ubiquinone Biosynthesis
1. S-adenosylmethione:2-demthylmenaquinone methyltransferase (menaquinone 8) (AMMQT8)
   2-Demethylmenaquinone 8 + S-Adenosyl-L-methionine + H+ -> S-Adenosyl-L-homocysteine + Menaquinol 8  (cytosol)

Phenylalanine, tyrosine and tryptophan biosynthesis
1. Anthranilate synthase 2 (ANS2), EC 4.1.3.27
   Chorismate + Ammonium -> Anthranilate + H2O + H+ + Pyruvate  (cytosol)
   Genes: k141_31_102 or k141_41_144 or (k141_31_102 and k141_41_144)

beta-Alanine metabolism
1. B alanine pyruvate aminotransferase (APATr), EC 2.6.1.18
   Beta-Alanine + Pyruvate <-> L-Alanine + Malonate semialdehyde  (cytosol)
   Genes: k141_41_181

Cofactor and Prosthetic Group Biosynthesis, Pantothenate and CoA Biosynthesis
1. ATP:pantetheine-4'-phosphate adenylyltransferase (APPAT), EC 2.7.7.3
   ATP + H+ + Pantetheine 4'-phosphate -> Dephospho-CoA + Diphosphate  (cytosol)
   Genes: k141_14_50

Alternate Carbon and Nitrogen source, Dipeptide Metabolism
1. Beta Alaninamide amidohydrolase (BALAMDAH)
   Beta Alaninamide + H2O -> Beta-Alanine + Ammonium  (cytosol)
   Genes: k141_14_47

Cell Envelope Biosynthesis, Cellulose Metabolism
1. Beta glucosidase  periplasmic (BGLApp)
   Cellobiose + H2O -> 2 D-Glucose  (periplasm)
   Genes: k141_23_31

Other function
1. Choline dehydrogenase  FAD dependent (CHOLD2), EC 1.1.99.1
   Choline + FAD -> Betaine aldehyde + FADH2  (cytosol)
   Genes: k141_42_30

Carbon metabolism
1. MNXR26399 (COCO2)
   Carbon monoxide + 2 Oxidized ferredoxin + H2O <-> CO2 + 2 Reduced ferredoxin + 2 H+  (cytosol)

Alternate Carbon and Nitrogen source, D Amino acids Metabolism
1. D Amino acid dehydrogenase  D met (DAAD4)
   FAD + H2O + D-Methionine -> 2-keto-4-methylthiobutyrate + FADH2 + Ammonium  (cytosol)

Alternate Carbon and Nitrogen source, Ectoine Metabolism
1. DABA aminotransferase (DABAAT2)
   L-2,4-Diaminobutanoate + 2-Oxoglutarate + H+ <-> L-Aspartate 4-semialdehyde + L-Glutamate  (cytosol)
   Genes: k141_41_181

One carbon pool by folate
1. Dihydrofolate reductase (NAD+) (DHFR2i), EC 1.5.1.3
   7,8-Dihydrofolate + H+ + NADH -> NAD+ + 5,6,7,8-Tetrahydrofolate  (cytosol)
   Genes: k141_45_17
2. Glycine cleavage complex (GCCb), EC 2.1.2.10
   S Aminomethyldihydrolipoylprotein CH6NS2X + 5,6,7,8-Tetrahydrofolate -> Dihydrolipolprotein H2S2X + 5,10-Methylenetetrahydrofolate + Ammonium  (cytosol)

Alternate Carbon, Ascorbate and Aldarate Metabolism
1. 2 5 diketo D gluconate reductase (DKGLCNR3)
   2,5-diketo-D-gluconate + H+ + NADPH -> 2-Dehydro-D-gluconate + NADP+  (cytosol)
   Genes: k141_42_24

Methionine Salvage
1. Enolase-phosphatase E1 (ENOPH), EC 3.1.3.77
   2,3-diketo-5-methylthio-1-phosphopentane + H2O -> 1,2-Dihydroxy-5-(methylthio)pent-1-en-3-one + Phosphate  (cytosol)

Phosphate and sulfur
1. FMN dependent monooxygenase  hexanesulfonate (FDMO3_1)
   Flavin mononucleotide reduced C17H21N4O9P + Hexanesulfonate + O2 -> FMN C17H19N4O9P + H2O + H+ + Hexanal + Sulfite  (cytosol)
2. FMN dependent monooxygenase  taurine (FDMO4_1)
   Flavin mononucleotide reduced C17H21N4O9P + O2 + Taurine -> Aminoacetaldehyde C2H5NO + FMN C17H19N4O9P + H2O + H+ + Sulfite  (cytosol)

Membrane bioenergetics
1. FMN reductase  NADPH dependent (FMNRy)
   FMN C17H19N4O9P + H+ + NADPH -> Flavin mononucleotide reduced C17H21N4O9P + NADP+  (cytosol)

Cholesterol metabolism
1. Farnesyltranstransferase (FRTT), EC 2.5.1.29
   Farnesyl diphosphate + Isopentenyl diphosphate -> Geranylgeranyl diphosphate + Diphosphate  (cytosol)
   Genes: k141_26_15 or k141_46_28
2. Hydroxymethylglutaryl CoA synthase (HMGCOAS), EC 2.3.3.10
   Acetoacetyl-CoA + Acetyl-CoA + H2O -> CoA + H+ + Hydroxymethylglutaryl CoA  (cytosol)

Energy Production and Conversion
1. Glyceraldehyde-3-phosphate dehydrogenase (GAPD_1)
   Glyceraldehyde 3-phosphate + NAD+ + Phosphate -> 3-Phospho-D-glyceroyl phosphate + NADH + H+  (cytosol)
   Genes: k141_26_79

Glucan Metabolism
1. Glucan hydrolysis by beta-1,4- and beta-1,3 glucosidase (GLS)
   Beta-1,3/1,4-glucan (Barley, n=4, Glc beta1->3,4 Glc) + 3 H2O -> 4 D-Glucose  (cytosol)
   Genes: k141_23_31 or k141_23_42
2. Glucan hydrolysis by beta-1,4- and beta-1,3 glucosidase (GLS2)
   Beta-1,3/1,4-glucan (Barley, n=6, Glc beta1->3,4 Glc) + 5 H2O -> 6 D-Glucose  (cytosol)
   Genes: k141_23_31 or k141_23_42

Glutathione metabolism
1. Glutathione peridoxase (GTHPi), EC 1.11.1.9
   2 Reduced glutathione + Hydrogen peroxide -> Oxidized glutathione + 2 H2O  (cytosol)
   Genes: k141_41_174

Phenylacetyl-CoA pathway
1. 3-hydroxyadipyl-CoA dehydrogenase (HADPCOADH)
   (3S)-3-Hydroxyadipyl-CoA -> Hydrogen + 3-Oxoadipyl-CoA  (cytosol)
   Genes: k141_46_70

Sulfite metabolism
1. 3-Mercaptopyruvate:Cyanide Sulfurtransferase (HMR_6515)
   Mercaptopyruvate + Sulfite -> Pyruvate + Thiosulfate  (cytosol)

Energy Metabolism
1. Hydrogenase (menaquinone8: 2 protons) (HYD2)
   Hydrogen [cytosol] + 2 H+ [cytosol] + Menaquinone 8 [cytosol] -> 2 H+ [extracellular space] + Menaquinol 8 [cytosol]

Citrate cycle (TCA cycle)
1. Isocitrate dehydrogenase (NAD) (ICDHx), EC 1.1.1.286, 1.1.1.41
   Isocitrate + NAD+ <-> 2-Oxoglutarate + CO2 + NADH  (cytosol)
   Genes: k141_27_38

Fatty acid elongation
1. B-ketoacyl synthetase (palmitate, n-C16:0) (KAS8), EC 2.3.1.41, 2.3.1.85
   Acetyl-CoA + 20 H+ + 7 Malonyl CoA + 14 NADPH -> 7 CO2 + 8 CoA + 6 H2O + Hexadecanoate (n-C16:0) + 14 NADP+  (cytosol)
   Genes: k141_41_74

L-alpha-aminoadipic acid (L-AAA) biosynthesis
1. R00457 (LAT)
   2-Oxoglutarate + L-Lysine <-> L 2 Aminoadipate 6 semialdehyde + L-Glutamate  (cytosol)

Laminarine Metabolism
1. Laminaribiase (LMN2)
   H2O + Laminaribiose -> 2 D-Glucose  (cytosol)
   Genes: k141_23_31 or k141_23_42

Mannan Metabolism
1. Mannase (MANA2)
   H2O + Mannotriose (beta-1,4) -> D-Mannose + Mannobiose (beta-1,4)  (cytosol)
2. Mannase (MANA1)
   H2O + Mannobiose (beta-1,4) -> 2 D-Mannose  (cytosol)

Alternate Carbon
1. Manose epimerase (MANE)
   D-Mannose <-> D-Glucose  (cytosol)
   Genes: k141_26_107

Terpenoid backbone biosynthesis
1. MECDPDH4E
   2-C-methyl-D-erythritol 2,4-cyclodiphosphate + Reduced ferredoxin + H+ <-> Oxidized ferredoxin + 1-hydroxy-2-methyl-2-(E)-butenyl 4-diphosphate + H2O  (cytosol)
   Genes: k141_46_31
2. 2C-methyl-D-erythritol 2,4 cyclodiphosphate dehydratase (MECDPDH_syn)
   2-C-methyl-D-erythritol 2,4-cyclodiphosphate + NADPH -> 1-hydroxy-2-methyl-2-(E)-butenyl 4-diphosphate + H2O + NADP+  (cytosol)
   Genes: k141_46_31

Cysteine and methionine metabolism
1. METRR
   L-Methionine <-> D-Methionine  (cytosol)

Inositol phosphate metabolism
1. 1D-myo-inositol-3-phosphate lyase (isomerizing) (MI3PS), EC 5.5.1.4
   D-Glucose 6-phosphate <-> 1D-myo-Inositol 3-phosphate  (cytosol)
2. 1D-myo-Inositol 3-phosphate phosphohydrolase (MI3PP), EC 3.1.3.25
   H2O + 1D-myo-Inositol 3-phosphate -> Myo-Inositol + Phosphate  (cytosol)
   Genes: k141_23_65

Propanoate metabolism
1. (S)-Methylmalonate semialdehyde:NAD+ oxidoreductase (CoA-propanoylating) (MMTSAO), EC 1.2.1.27
   CoA + (S)-Methylmalonate semialdehyde + NAD+ -> CO2 + NADH + Propanoyl-CoA  (cytosol)
2. Propionyl-CoA carboxylase (PPCOAC), EC 6.4.1.3
   ATP + Bicarbonate + Propanoyl-CoA -> ADP + H+ + (S)-Methylmalonyl-CoA + Phosphate  (cytosol)
   Genes: k141_6_8 or (k141_6_7 and k141_6_8)

Sulfur metabolism
1. Metanesulfonate reductase  NADPH2 (MSULR), EC 1.8.2.2
   Methanethiol + 3 H2O + 3 NADP+ <-> 4 H+ + Methanesulfonate + 3 NADPH  (cytosol)
2. PAPSSH, EC 3.6.2.2
   2 H+ + Adenosine 3',5'-bisphosphate + Sulfate <-> H2O + 3'-Phosphoadenylyl sulfate  (cytosol)

Other
1. Ammomnium proton dissociation (NH3c)
   H+ + Ammonia <-> Ammonium  (cytosol)
   Genes: none (spontaneous)

Biomass and maintenance functions
1. Nucleoside-triphosphatase (ATP) (NTP1), EC 3.6.1.15, 3.6.1.3, 3.6.1.5, 3.6.1.8, 3.6.3.1, 3.6.3.10, 3.6.3.11, 3.6.3.12, 3.6.3.14, 3.6.3.15, 3.6.3.16, 3.6.3.17, 3.6.3.18, 3.6.3.19, 3.6.3.2, 3.6.3.20, 3.6.3.21, 3.6.3.22, 3.6.3.23, 3.6.3.24, 3.6.3.25, 3.6.3.26, 3.6.3.27, 3.6.3.28, 3.6.3.29, 3.6.3.3, 3.6.3.30, 3.6.3.31, 3.6.3.32, 3.6.3.33, 3.6.3.34, 3.6.3.35, 3.6.3.36, 3.6.3.37, 3.6.3.38, 3.6.3.39, 3.6.3.4, 3.6.3.40, 3.6.3.41, 3.6.3.42, 3.6.3.43, 3.6.3.44, 3.6.3.46, 3.6.3.47, 3.6.3.48, 3.6.3.49, 3.6.3.5, 3.6.3.50, 3.6.3.51, 3.6.3.52, 3.6.3.53, 3.6.3.54, 3.6.3.6, 3.6.3.7, 3.6.3.8, 3.6.3.9, 3.6.4.1, 3.6.4.10, 3.6.4.11, 3.6.4.12, 3.6.4.13, 3.6.4.2, 3.6.4.3, 3.6.4.4, 3.6.4.5, 3.6.4.6, 3.6.4.7, 3.6.4.8, 3.6.4.9
   ATP + H2O -> ADP + H+ + Phosphate  (cytosol)
   Genes: k141_41_81
2. ATP maintenance requirement (ATPM), EC 3.6.1.15, 3.6.1.3, 3.6.1.5
   ATP + H2O -> ADP + H+ + Phosphate  (cytosol)

Nitrite metabolism
1. NTRARz
   Nitrate + Reduced thioredoxin -> H2O + Nitrite + Oxidized thioredoxin  (cytosol)
   Genes: k141_41_174

ORN transport
1. Ornithine transport via ABC system (ORNabc), EC 3.6.3.21
   ATP [cytosol] + H2O [cytosol] + Ornithine [extracellular space] -> ADP [cytosol] + H+ [cytosol] + Ornithine [cytosol] + Phosphate [cytosol]
   Genes: k141_46_50

TCA cycle
1. Pyruvate carboxylase (PC), EC 6.4.1.1
   ATP + Bicarbonate + Pyruvate -> ADP + H+ + Oxaloacetate + Phosphate  (cytosol)
   Genes: k141_6_7
2. Pyruvate dehydrogenase (dihydrolipoamide dehydrogenase) reversible (PDHcr), EC 1.8.1.4
   Dihydrolipoamide + NAD+ -> H+ + Lipoamide + NADH  (cytosol)
   Genes: k141_24_19 or k141_41_173

Phenylalanine metabolism
1. Phenethylamine oxidase (PEAMNO), EC 1.4.3.21, 1.4.3.22, 1.4.3.4, 1.4.3.6
   H2O + O2 + Phenethylamine -> Hydrogen peroxide + Ammonium + Phenylacetaldehyde  (cytosol)

Aromatic Compounds Degradation, Phenylacetyl CoA Catabolom
1. PhenylethylalcoholPQQ oxidoreductase (PEAOpp)
   Phenylethyl alcohol + Pyrroloquinoline-quinone + H+ -> Phenylacetaldehyde + Reduced pyrroloquinoline-quinone  (periplasm)

Pyruvate metabolism/TCA Reactions
1. Phosphoenolpyruvate carboxylase (PEPC)
   Bicarbonate + Phosphoenolpyruvate -> Oxaloacetate + Phosphate  (cytosol)
   Genes: k141_41_158

Phosphonate and phosphate metabolism
1. PHHL2
   Phosphonoacetaldehyde + H2O + H+ + NAD+ -> NADH + Phosphonoacetate  (cytosol)
   Genes: k141_18_32
2. PHHL
   H2O + Phosphonoacetate <-> Acetate + 3 H+ + Phosphate  (cytosol)

Calvin cycle/Pentose phosphate pathway
1. Phosphoketolase (fructose-6-phosphate utilizing) (PKETF)
   D-Fructose 6-phosphate + Phosphate -> Acetyl phosphate + D-Erythrose 4-phosphate + H2O  (cytosol)
   Genes: k141_25_4

Inorganic polyphosphates metabolism
1. Polyphosphate utilization  GDP dependent (PPK50_B)
   47 GDP + Polyphosphate 50 -> 47 GTP + Inorganic triphosphate  (cytosol)
   Genes: k141_28_31
2. Polyphosphate kinase  PolyP synthesis (PPK50r)
   47 ATP + Inorganic triphosphate <-> 47 ADP + Polyphosphate 50  (cytosol)
   Genes: k141_28_31

CoA Biosynthesis
1. 4'-Phosphopantothenate:L-cysteine ligase (PPNCL3), EC 6.3.2.5
   D-4'-Phosphopantothenate + ATP + L-Cysteine -> N-((R)-4-Phosphopantothenoyl)-L-cysteine + AMP + H+ + Diphosphate  (cytosol)

Translation
1. Pseudouridylate synthase (PSUDS)
   Alpha-D-Ribose 5-phosphate + Uracil -> H2O + Pseudouridine 5 phosphate  (cytosol)
   Genes: k141_29_2 or k141_46_5

Raffinose Metabolism
1. Raffinose hydrolyzing enzyme (RAFH), EC 3.2.1.26
   H2O + Raffinose -> D-Fructose + Melibiose  (cytosol)
   Genes: k141_46_24

Alternate Carbon source
1. Raffinose hydrolase (RAFHpp), EC 3.2.1.26
   H2O + Raffinose -> D-Fructose + Melibiose  (periplasm)
   Genes: k141_46_24

Oxidoreduction of electron transfer metabolites
1. Succinyl-coA reductase (NADPH) (SSCOARy), EC 1.2.1.76
   H+ + NADPH + Succinyl-CoA <-> CoA + NADP+ + Succinic semialdehyde  (cytosol)
   Genes: k141_17_24

Sulfur Cysteine and methionine metabolism
1. Ferredoxin-sulfite reductase (SULR_syn), EC 1.8.7.1
   6 Reduced ferredoxin + 8 H+ + Sulfite -> 6 Oxidized ferredoxin + 3 H2O + Hydrogen sulfide  (cytosol)

Thiamin Biosynthesis
1. THZSN
   L-Cysteine + 1-deoxy-D-xylulose + L-Tyrosine -> 4-Hydroxy-benzyl alcohol + 4-Methyl-5-(2-hydroxyethyl)-thiazole + CO2 + H2O + 2 H+ + Ammonium + Pyruvate  (cytosol)
   Genes: k141_24_39

Aminosugar metabolism
1. UDP-N-acetyl-D-glucosamine 2-epimerase (Hydrolysis) (UAG2EMA), EC 3.2.1.183, 5.1.3.14, 5.1.3.7
   H2O + UDP-N-acetyl-D-glucosamine <-> N-Acetyl-D-mannosamine + H+ + UDP  (cytosol)
   Genes: k141_42_43
2. UDP-N-acetylglucosamine 4-epimerase (UAG4Ei), EC 5.1.3.2, 5.1.3.7
   UDP-N-acetyl-D-glucosamine <-> UDP-N-acetyl-D-galactosamine  (cytosol)
   Genes: k141_43_6

Peptidoglycan Metabolism
1. UDP-N-acetylglucosamine-N-acetylmuramyl-(pentapeptide)pyrophosphoryl-undecaprenol N-acetylglucosamine transferase (UAGPT2), EC 2.4.1.227
   Undecaprenyl-diphospho-N-acetylmuramoyl-L-alanyl-gamma-D-glutamyl-L-lysyl-D-alanyl-D-alanine + UDP-N-acetyl-D-glucosamine -> H+ + Undecaprenyl-diphospho-N-acetylmuramoyl-(N-acetylglucosamine)-L-alanyl-gamma-D-glutamyl-L-lysyl-D-alanyl-D-alanine + UDP  (cytosol)
   Genes: k141_26_120

Channel-type facilitator
1. Cation Diffusion Facilitator (Cdf) Tcdb:2.A.4.2.3 (r2465_1)
   Zinc [extracellular space] -> Zinc [cytosol]
   Genes: k141_31_129